KBase model GCF_000331735.1: Synthesis and degradation of ketone bodies
Organism: Myxococcus stipitatus DSM 14675
4 reactions and 6 genes.
The model file names no subsystems; reactions are grouped by the subsystem or pathway that their identifiers have in BiGG, VMH, KEGG or MetaCyc, so a group may be only a fragment of its pathway.

reaction | equation | compartment | EC | gene rule | PMID
(R)-3-Hydroxybutanoate:NAD+ oxidoreductase | NAD + (R)-3-Hydroxybutanoate ⇌ NADH + H+ + Acetoacetate | cytosol | 1.1.1.30 | MYSTI_RS07115 | -
succinyl-CoA:acetoacetate CoA-transferase | Succinyl-CoA + Acetoacetate ⇌ Succinate + Acetoacetyl-CoA | cytosol | 2.8.3.5 | MYSTI_RS20455 or MYSTI_RS20450 | -
acetyl-CoA:acetoacetyl-CoA C-acetyltransferase (thioester-hydrolysing, carboxymethyl-forming) | H2O + Acetyl-CoA + Acetoacetyl-CoA → CoA + H+ + HMG-CoA | cytosol | 2.3.3.10, 4.1.3.5 | MYSTI_RS18270 | -
(S)-3-hydroxy-3-methylglutaryl-CoA acetoacetate-lyase (acetyl-CoA-forming) | HMG-CoA ⇌ Acetyl-CoA + Acetoacetate | cytosol | 4.1.3.4 | MYSTI_RS21285 and MYSTI_RS20735 | -